One subsystem of Gut microbiome atlas model msp_0726, a genome-scale metabolic model of Prevotella sp. CAG:755 (metagenomic species pangenome msp_0726): 3 reactions.
The model file names no subsystems; reactions are grouped by the subsystem or pathway that their identifiers have in BiGG, VMH, KEGG or MetaCyc, so a group may be only a fragment of its pathway.

1. D-Fructose-6-phosphate D-erythrose-4-phosphate-lyase, EC 4.1.2.9, 4.1.2.22
   Phosphate + H+ + D-fructose-6-phosphate => H2O + Acetylphosphate + D-Erythrose4-phosphate  (cytosol)

2. D-Fructose 6-phosphate:D-glyceraldehyde-3-phosphate glycolaldehyde, EC 2.2.1.1
   D-fructose-6-phosphate + Glyceraldehyde3-phosphate <=> D-Xylulose5-phosphate + D-Erythrose4-phosphate  (cytosol)

3. Sedoheptulose 1,7-bisphosphate D-glyceraldehyde-3-phosphate-lyase, EC 4.1.2.13
   Sedoheptulose 1,7-bisphosphate <=> Glycerone-phosphate + D-Erythrose4-phosphate  (cytosol)

Subsystem: Carbon fixation in photosynthetic organisms